Biosynthesis of secondary metabolites - Halobacterium hubeiense (part 1 of 2)
KEGG pathway hhb01110
Organism: Halobacterium hubeiense (Prokaryotes > Archaea > Methanobacteriota > Halobacterium)
Genes are placed on KEGG's reference pathway by orthology. The organism may not use every step.
Class: Pathway map

Valine/isoleucine biosynthesis, pyruvate => valine / 2-oxobutanoate => isoleucine (module M00019, complete in this genome)
Step 1: Pyruvate <=> (S)-2-Acetolactate. (S)-2-Acetolactate + CO2 <=> 2 Pyruvate (R00226, EC 2.2.1.6). Catalysed by acetolactate synthase I/II/III large subunit: ilvB (Hhub_3056); acetolactate synthase I/III small subunit: ilvN (Hhub_3055).
Step 2: (S)-2-Acetolactate <=> 3-Hydroxy-3-methyl-2-oxobutanoic acid (R05071, EC 1.1.1.86). Catalysed by ketol-acid reductoisomerase: ilvC (Hhub_3054).
Step 3: 3-Hydroxy-3-methyl-2-oxobutanoic acid <=> (R)-2,3-Dihydroxy-3-methylbutanoate. (R)-2,3-Dihydroxy-3-methylbutanoate + NADP+ <=> 3-Hydroxy-3-methyl-2-oxobutanoic acid + NADPH + H+ (R04440, EC 1.1.1.86). Catalysed by ketol-acid reductoisomerase: ilvC.
Alternative to steps 2-3: (S)-2-Acetolactate => (R)-2,3-Dihydroxy-3-methylbutanoate. (R)-2,3-Dihydroxy-3-methylbutanoate + NADP+ <=> (S)-2-Acetolactate + NADPH + H+ (R04439, EC 1.1.1.86). Catalysed by ketol-acid reductoisomerase: ilvC.
Step 4: (R)-2,3-Dihydroxy-3-methylbutanoate <=> 3-Methyl-2-oxobutanoic acid. (R)-2,3-Dihydroxy-3-methylbutanoate <=> 3-Methyl-2-oxobutanoic acid + H2O (R04441, EC 4.2.1.9). Catalysed by dihydroxy-acid dehydratase: ilvD (Hhub_3127).
Step 5: 3-Methyl-2-oxobutanoic acid <=> L-Valine. L-Valine + 2-Oxoglutarate <=> 3-Methyl-2-oxobutanoic acid + L-Glutamate (R01214, EC 2.6.1.42). Catalysed by branched-chain amino acid aminotransferase: pabC (Hhub_1617), ilvE (Hhub_3410).
Step 6: New starting compound: 2-Oxobutanoate <=> (S)-2-Aceto-2-hydroxybutanoate. Pyruvate + 2-Oxobutanoate <=> (S)-2-Aceto-2-hydroxybutanoate + CO2 (R08648, EC 2.2.1.6). Catalysed by acetolactate synthase I/II/III large subunit: ilvB; acetolactate synthase I/III small subunit: ilvN.
Step 7: (S)-2-Aceto-2-hydroxybutanoate <=> (R)-3-Hydroxy-3-methyl-2-oxopentanoate (R05069, EC 1.1.1.86). Catalysed by ketol-acid reductoisomerase: ilvC.
Step 8: (R)-3-Hydroxy-3-methyl-2-oxopentanoate <=> (R)-2,3-Dihydroxy-3-methylpentanoate. (R)-2,3-Dihydroxy-3-methylpentanoate + NADP+ <=> (R)-3-Hydroxy-3-methyl-2-oxopentanoate + NADPH + H+ (R05068, EC 1.1.1.86). Catalysed by ketol-acid reductoisomerase: ilvC.
Step 9: (R)-2,3-Dihydroxy-3-methylpentanoate <=> (S)-3-Methyl-2-oxopentanoic acid. (R)-2,3-Dihydroxy-3-methylpentanoate <=> (S)-3-Methyl-2-oxopentanoic acid + H2O (R05070, EC 4.2.1.9). Catalysed by dihydroxy-acid dehydratase: ilvD.
Step 10: (S)-3-Methyl-2-oxopentanoic acid <=> L-Isoleucine. L-Isoleucine + 2-Oxoglutarate <=> (S)-3-Methyl-2-oxopentanoic acid + L-Glutamate (R02199, EC 2.6.1.42). Catalysed by branched-chain amino acid aminotransferase: pabC, ilvE.

Histidine biosynthesis, PRPP => histidine (module M00026, complete in this genome)
Step 1: 5-Phospho-alpha-D-ribose 1-diphosphate <=> 1-(5-Phospho-D-ribosyl)-ATP. 1-(5-Phospho-D-ribosyl)-ATP + Diphosphate <=> ATP + 5-Phospho-alpha-D-ribose 1-diphosphate (R01071, EC 2.4.2.17). Catalysed by ATP phosphoribosyltransferase: hisG (Hhub_3595).
Step 2: 1-(5-Phospho-D-ribosyl)-ATP <=> Phosphoribosyl-AMP. 1-(5-Phospho-D-ribosyl)-ATP + H2O <=> Phosphoribosyl-AMP + Diphosphate (R04035, EC 3.6.1.31). Catalysed by phosphoribosyl-ATP pyrophosphohydrolase: hisE (Hhub_1114).
Step 3: Phosphoribosyl-AMP <=> 5-(5-Phospho-D-ribosylaminoformimino)-1-(5-phosphoribosyl)-imidazole-4-carboxamide. Phosphoribosyl-AMP + H2O <=> 5-(5-Phospho-D-ribosylaminoformimino)-1-(5-phosphoribosyl)-imidazole-4-carboxamide (R04037, EC 3.5.4.19). Catalysed by phosphoribosyl-AMP cyclohydrolase: hisI (Hhub_3594).
Step 4: 5-(5-Phospho-D-ribosylaminoformimino)-1-(5-phosphoribosyl)-imidazole-4-carboxamide <=> N-(5'-Phospho-D-1'-ribulosylformimino)-5-amino-1-(5''-phospho-D-ribosyl)-4-imidazolecarboxamide (R04640, EC 5.3.1.16). Catalysed by phosphoribosylformimino-5-aminoimidazole carboxamide ribotide isomerase: hisA (Hhub_3591).
Step 5: N-(5'-Phospho-D-1'-ribulosylformimino)-5-amino-1-(5''-phospho-D-ribosyl)-4-imidazolecarboxamide <=> D-erythro-1-(Imidazol-4-yl)glycerol 3-phosphate. N-(5'-Phospho-D-1'-ribulosylformimino)-5-amino-1-(5''-phospho-D-ribosyl)-4-imidazolecarboxamide + L-Glutamine <=> D-erythro-1-(Imidazol-4-yl)glycerol 3-phosphate + 1-(5'-Phosphoribosyl)-5-amino-4-imidazolecarboxamide + L-Glutamate (R04558, EC 4.3.2.10). Catalysed by imidazole glycerol-phosphate synthase subunit HisF: hisF (Hhub_2052); imidazole glycerol-phosphate synthase subunit HisH: hisH (Hhub_3376).
Step 6: D-erythro-1-(Imidazol-4-yl)glycerol 3-phosphate <=> 3-(Imidazol-4-yl)-2-oxopropyl phosphate. D-erythro-1-(Imidazol-4-yl)glycerol 3-phosphate <=> 3-(Imidazol-4-yl)-2-oxopropyl phosphate + H2O (R03457, EC 4.2.1.19). Catalysed by imidazoleglycerol-phosphate dehydratase: hisB (Hhub_3590).
Step 7: 3-(Imidazol-4-yl)-2-oxopropyl phosphate <=> L-Histidinol phosphate. L-Histidinol phosphate + 2-Oxoglutarate <=> 3-(Imidazol-4-yl)-2-oxopropyl phosphate + L-Glutamate (R03243, EC 2.6.1.9). Catalysed by histidinol-phosphate aminotransferase: hisC (Hhub_2231).
Step 8: L-Histidinol phosphate <=> L-Histidinol. L-Histidinol phosphate + H2O <=> L-Histidinol + Orthophosphate (R03013, EC 3.1.3.15). Catalysed by histidinol-phosphatase (PHP family): Hhub_1549, Hhub_4196.
Step 9: L-Histidinol <=> L-Histidinal. L-Histidinol + NAD+ <=> L-Histidinal + NADH + H+ (R03012, EC 1.1.1.23). Catalysed by histidinol dehydrogenase: hisD (Hhub_2846).
Step 10: L-Histidinal <=> L-Histidine. L-Histidinal + H2O + NAD+ <=> L-Histidine + NADH + H+ (R01163, EC 1.1.1.23). Catalysed by histidinol dehydrogenase: hisD.

C5 isoprenoid biosynthesis, mevalonate pathway, archaea (module M00849, complete in this genome)
Step 1: Acetyl-CoA <=> Acetoacetyl-CoA. 2 Acetyl-CoA <=> CoA + Acetoacetyl-CoA (R00238, EC 2.3.1.16, 2.3.1.9). Catalysed by acetyl-CoA C-acetyltransferase: acaB1 (Hhub_1504), acaB3 (Hhub_2111), acaB4 (Hhub_4061); acetyl-CoA acyltransferase: acaB2 (Hhub_3356).
Step 2: Acetoacetyl-CoA + Acetyl-CoA <=> (S)-3-Hydroxy-3-methylglutaryl-CoA. (S)-3-Hydroxy-3-methylglutaryl-CoA + CoA <=> Acetyl-CoA + H2O + Acetoacetyl-CoA (R01978, EC 2.3.3.10). Catalysed by hydroxymethylglutaryl-CoA synthase: hmgB (Hhub_2940).
Step 3: (S)-3-Hydroxy-3-methylglutaryl-CoA <=> (R)-Mevalonate. (R)-Mevalonate + CoA + 2 NADP+ <=> (S)-3-Hydroxy-3-methylglutaryl-CoA + 2 NADPH + 2 H+ (R02082, EC 1.1.1.34). Catalysed by hydroxymethylglutaryl-CoA reductase (NADPH): hmgA (Hhub_3224).
Step 4: (R)-Mevalonate <=> (R)-5-Phosphomevalonate. ATP + (R)-Mevalonate <=> ADP + (R)-5-Phosphomevalonate (R02245, EC 2.7.1.36). Catalysed by mevalonate kinase: mvk (Hhub_2770).
Step 5: (R)-5-Phosphomevalonate <=> trans-Anhydromevalonate 5-phosphate. Reaction R12894. No gene is listed for this step.
Step 6: trans-Anhydromevalonate 5-phosphate <=> Isopentenyl phosphate. Reaction R12895. No gene is listed for this step.
Alternative to steps 5-6: (R)-5-Phosphomevalonate <=> Isopentenyl phosphate. (R)-5-Phosphomevalonate + ATP <=> Isopentenyl phosphate + ADP + Orthophosphate + CO2 (R10561, EC 4.1.1.99). Catalysed by phosphomevalonate decarboxylase: mvaD (Hhub_1732).
Step 7: From the product of step 3: (R)-Mevalonate <=> (R)-Mevalonate 3-phosphate. Reaction R10779. No gene is listed for this step.
Step 8: (R)-Mevalonate 3-phosphate <=> (R)-Mevalonate 3,5-bisphosphate. Reaction R10780. No gene is listed for this step.
Step 9: (R)-Mevalonate 3,5-bisphosphate <=> Isopentenyl phosphate. Reaction R10781. No gene is listed for this step.
Step 10: Isopentenyl phosphate <=> Isopentenyl diphosphate. ATP + Isopentenyl phosphate <=> ADP + Isopentenyl diphosphate (R10093, EC 2.7.4.26). Catalysed by isopentenyl phosphate kinase: Hhub_2771.
Step 11: Isopentenyl diphosphate <=> Dimethylallyl diphosphate (R01123, EC 5.3.3.2). Catalysed by isopentenyl-diphosphate Delta-isomerase: idiA (Hhub_3026).

Tryptophan biosynthesis, chorismate => tryptophan (module M00023, complete in this genome)
Step 1: Chorismate <=> Anthranilate. Chorismate + Ammonia <=> Anthranilate + Pyruvate + H2O (R00985, EC 4.1.3.27). Catalysed by anthranilate synthase component I: trpE (Hhub_2972); anthranilate synthase component II: trpG (Hhub_2971). Alternatively: Chorismate + L-Glutamine <=> Anthranilate + Pyruvate + L-Glutamate (R00986, EC 4.1.3.27). Catalysed by anthranilate synthase component I: trpE; anthranilate synthase component II: trpG.
Step 2: Anthranilate <=> N-(5-Phospho-D-ribosyl)anthranilate. N-(5-Phospho-D-ribosyl)anthranilate + Diphosphate <=> Anthranilate + 5-Phospho-alpha-D-ribose 1-diphosphate (R01073, EC 2.4.2.18). Catalysed by anthranilate phosphoribosyltransferase: trpD (Hhub_2974), Hhub_3246.
Step 3: N-(5-Phospho-D-ribosyl)anthranilate <=> 1-(2-Carboxyphenylamino)-1-deoxy-D-ribulose 5-phosphate (R03509, EC 5.3.1.24). Catalysed by phosphoribosylanthranilate isomerase: trpF (Hhub_2973).
Step 4: 1-(2-Carboxyphenylamino)-1-deoxy-D-ribulose 5-phosphate <=> Indoleglycerol phosphate. 1-(2-Carboxyphenylamino)-1-deoxy-D-ribulose 5-phosphate <=> Indoleglycerol phosphate + CO2 + H2O (R03508, EC 4.1.1.48). Catalysed by indole-3-glycerol phosphate synthase: trpC (Hhub_1451).
Step 5: Indoleglycerol phosphate <=> L-Tryptophan. L-Serine + Indoleglycerol phosphate <=> L-Tryptophan + D-Glyceraldehyde 3-phosphate + H2O (R02722, EC 4.2.1.20). Catalysed by tryptophan synthase alpha chain: trpA (Hhub_1453); tryptophan synthase beta chain: trpB (Hhub_1452).

Threonine biosynthesis, aspartate => homoserine => threonine (module M00018, complete in this genome)
Step 1: L-Aspartate <=> 4-Phospho-L-aspartate. ATP + L-Aspartate <=> ADP + 4-Phospho-L-aspartate (R00480, EC 2.7.2.4). Catalysed by aspartate kinase: lysC (Hhub_3743).
Step 2: 4-Phospho-L-aspartate <=> L-Aspartate 4-semialdehyde. L-Aspartate 4-semialdehyde + Orthophosphate + NADP+ <=> 4-Phospho-L-aspartate + NADPH + H+ (R02291, EC 1.2.1.11). Catalysed by aspartate-semialdehyde dehydrogenase: asd (Hhub_2863).
Step 3: L-Aspartate 4-semialdehyde <=> L-Homoserine. L-Homoserine + NAD+ <=> L-Aspartate 4-semialdehyde + NADH + H+ (R01773, EC 1.1.1.3). Catalysed by homoserine dehydrogenase: hom (Hhub_1259). Alternatively: L-Homoserine + NADP+ <=> L-Aspartate 4-semialdehyde + NADPH + H+ (R01775, EC 1.1.1.3). Catalysed by homoserine dehydrogenase: hom.
Step 4: L-Homoserine <=> O-Phospho-L-homoserine. ATP + L-Homoserine <=> ADP + O-Phospho-L-homoserine (R01771, EC 2.7.1.39). Catalysed by homoserine kinase: thrB (Hhub_3044).
Step 5: O-Phospho-L-homoserine <=> L-Threonine. O-Phospho-L-homoserine + H2O <=> L-Threonine + Orthophosphate (R01466, EC 4.2.3.1). Catalysed by threonine synthase: thrC2 (Hhub_1778), thrC3 (Hhub_3398), thrC1 (Hhub_3655).

Bacterioruberin biosynthesis, archaea, lycopene => bacterioruberin (module M01041, complete in this genome)
Step 1: Lycopene <=> Dihydroisopentenyldehydrorhodopin. Dimethylallyl diphosphate + Lycopene + H2O <=> Dihydroisopentenyldehydrorhodopin + Diphosphate (R12285, EC 2.5.1.150). Catalysed by lycopene elongase/hydratase (dihydrobisanhydrobacterioruberin-forming): lye (Hhub_3181).
Step 2: Dihydroisopentenyldehydrorhodopin <=> Isopentenyldehydrorhodopin. Dihydroisopentenyldehydrorhodopin + Acceptor <=> Isopentenyldehydrorhodopin + Reduced acceptor (R12708, EC 1.3.99.37). Catalysed by 1-hydroxy-2-isopentenylcarotenoid 3,4-desaturase: crtI (Hhub_3180).
Step 3: Isopentenyldehydrorhodopin <=> Dihydrobisanhydrobacterioruberin. Dimethylallyl diphosphate + Isopentenyldehydrorhodopin + H2O <=> Dihydrobisanhydrobacterioruberin + Diphosphate (R12286, EC 2.5.1.150). Catalysed by lycopene elongase/hydratase (dihydrobisanhydrobacterioruberin-forming): lye.
Step 4: Dihydrobisanhydrobacterioruberin <=> Bisanhydrobacterioruberin. Dihydrobisanhydrobacterioruberin + Acceptor <=> Bisanhydrobacterioruberin + Reduced acceptor (R12709, EC 1.3.99.37). Catalysed by 1-hydroxy-2-isopentenylcarotenoid 3,4-desaturase: crtI.
Step 5: Bisanhydrobacterioruberin <=> Monoanhydrobacterioruberin. Monoanhydrobacterioruberin <=> Bisanhydrobacterioruberin + H2O (R12712, EC 4.2.1.161). Catalysed by bisanhydrobacterioruberin hydratase: Hhub_3182.
Step 6: Monoanhydrobacterioruberin <=> Bacterioruberin. Bacterioruberin <=> Monoanhydrobacterioruberin + H2O (R12711, EC 4.2.1.161). Catalysed by bisanhydrobacterioruberin hydratase: Hhub_3182.

Glyoxylate cycle (module M00012, complete in this genome)
Step 1: Acetyl-CoA + Oxaloacetate <=> Citrate. Citrate + CoA <=> Acetyl-CoA + H2O + Oxaloacetate (R00351, EC 2.3.3.1, 2.3.3.5). Catalysed by citrate synthase: citZ (Hhub_3393).
Step 2: Citrate <=> cis-Aconitate. Citrate <=> cis-Aconitate + H2O (R01325, EC 4.2.1.3). Catalysed by aconitate hydratase: citB1 (Hhub_1094), citB2 (Hhub_6032).
Step 3: cis-Aconitate <=> Isocitrate. Isocitrate <=> cis-Aconitate + H2O (R01900, EC 4.2.1.3). Catalysed by aconitate hydratase: citB1, citB2.
Step 4: Isocitrate <=> Glyoxylate. Isocitrate <=> Succinate + Glyoxylate (R00479, EC 4.1.3.1). Catalysed by isocitrate/methylisocitrate lyase: aceA (Hhub_3379).
Step 5: Acetyl-CoA + Glyoxylate => (S)-Malate. L-Malyl-CoA <=> Acetyl-CoA + Glyoxylate (R00473, EC 4.1.3.24). Catalysed by bifunctional (S)-malyl-CoA lyase/thioesterase: aceB (Hhub_3380). Then: L-Malyl-CoA + H2O <=> (S)-Malate + CoA (R10612, EC 3.1.2.30). Catalysed by bifunctional (S)-malyl-CoA lyase/thioesterase: aceB.
Step 6: (S)-Malate <=> Oxaloacetate. (S)-Malate + NAD+ <=> Oxaloacetate + NADH + H+ (R00342, EC 1.1.1.37). Catalysed by malate dehydrogenase: mdh (Hhub_3725).

Leucine biosynthesis, 2-oxoisovalerate => 2-oxoisocaproate (module M00432, complete in this genome)
Step 1: 3-Methyl-2-oxobutanoic acid + Acetyl-CoA <=> alpha-Isopropylmalate. alpha-Isopropylmalate + CoA <=> Acetyl-CoA + 3-Methyl-2-oxobutanoic acid + H2O (R01213, EC 2.3.3.13). Catalysed by 2-isopropylmalate synthase: leuA1 (Hhub_3057).
Step 2: alpha-Isopropylmalate <=> (2R,3S)-3-Isopropylmalate. alpha-Isopropylmalate <=> 2-Isopropylmaleate + H2O (R03968, EC 4.2.1.33). Catalysed by 3-isopropylmalate/(R)-2-methylmalate dehydratase large subunit: leuC (Hhub_3052); 3-isopropylmalate/(R)-2-methylmalate dehydratase small subunit: leuD (Hhub_3051). Then: (2R,3S)-3-Isopropylmalate <=> 2-Isopropylmaleate + H2O (R04001, EC 4.2.1.33). Catalysed by 3-isopropylmalate/(R)-2-methylmalate dehydratase large subunit: leuC; 3-isopropylmalate/(R)-2-methylmalate dehydratase small subunit: leuD.
Step 3: (2R,3S)-3-Isopropylmalate => 4-Methyl-2-oxopentanoate. (2R,3S)-3-Isopropylmalate + NAD+ <=> (2S)-2-Isopropyl-3-oxosuccinate + NADH + H+ (R04426, EC 1.1.1.85). Catalysed by 3-isopropylmalate dehydrogenase: leuB1 (Hhub_3050). Then: 4-Methyl-2-oxopentanoate + CO2 <=> (2S)-2-Isopropyl-3-oxosuccinate (R01652). Non-enzymatic.

Heme biosynthesis, archaea, siroheme => heme (module M00847, complete in this genome)
Step 1: Siroheme <=> 12,18-Didecarboxysiroheme. Siroheme <=> 12,18-Didecarboxysiroheme + 2 CO2 (R12000, EC 4.1.1.111). Catalysed by siroheme decarboxylase: ahbB (Hhub_3077), ahbA (Hhub_3245).
Step 2: 12,18-Didecarboxysiroheme <=> Fe-coproporphyrin III (R12001). Catalysed by Fe-coproporphyrin III synthase: ahbC (Hhub_2686).
Step 3: Fe-coproporphyrin III <=> Heme. Fe-coproporphyrin III + 2 S-Adenosyl-L-methionine <=> Heme + 2 CO2 + 2 5'-Deoxyadenosine + 2 L-Methionine (R12002, EC 1.3.98.6). Catalysed by AdoMet-dependent heme synthase: ahbD (Hhub_2684). Alternatively: Fe-coproporphyrin III + 2 Hydrogen peroxide <=> Heme + 2 CO2 + 4 H2O (R11522, EC 1.3.98.5). Catalysed by hydrogen peroxide-dependent heme synthase: hemQ (Hhub_3323).

C10-C20 isoprenoid biosynthesis, bacteria (module M00364, complete in this genome)
Step 1: Dimethylallyl diphosphate + Isopentenyl diphosphate <=> Geranyl diphosphate. Dimethylallyl diphosphate + Isopentenyl diphosphate <=> Diphosphate + Geranyl diphosphate (R01658, EC 2.5.1.1). Catalysed by geranylgeranyl diphosphate synthase, type I: idsA2 (Hhub_2774), idsA1 (Hhub_3424).
Step 2: Geranyl diphosphate + Isopentenyl diphosphate <=> trans,trans-Farnesyl diphosphate. Geranyl diphosphate + Isopentenyl diphosphate <=> Diphosphate + trans,trans-Farnesyl diphosphate (R02003, EC 2.5.1.10). Catalysed by geranylgeranyl diphosphate synthase, type I: idsA2, idsA1.
Step 3: trans,trans-Farnesyl diphosphate + Isopentenyl diphosphate <=> Geranylgeranyl diphosphate. trans,trans-Farnesyl diphosphate + Isopentenyl diphosphate <=> Diphosphate + Geranylgeranyl diphosphate (R02061, EC 2.5.1.29). Catalysed by geranylgeranyl diphosphate synthase, type I: idsA2, idsA1.

Lysine biosynthesis, DAP aminotransferase pathway, aspartate => lysine (module M00527, partly present)
Step 1: L-Aspartate <=> 4-Phospho-L-aspartate. Reaction R00480 (lysC), as in step 1 of module M00018.
Step 2: 4-Phospho-L-aspartate <=> L-Aspartate 4-semialdehyde. Reaction R02291 (asd), as in step 2 of module M00018.
Step 3: L-Aspartate 4-semialdehyde <=> (2S,4S)-4-Hydroxy-2,3,4,5-tetrahydrodipicolinate. L-Aspartate 4-semialdehyde + Pyruvate <=> (2S,4S)-4-Hydroxy-2,3,4,5-tetrahydrodipicolinate + H2O (R10147, EC 4.3.3.7). Catalysed by 4-hydroxy-tetrahydrodipicolinate synthase: dapA (Hhub_1591).
Step 4: (2S,4S)-4-Hydroxy-2,3,4,5-tetrahydrodipicolinate <=> 2,3,4,5-Tetrahydrodipicolinate. 2,3,4,5-Tetrahydrodipicolinate + NAD+ + H2O <=> (2S,4S)-4-Hydroxy-2,3,4,5-tetrahydrodipicolinate + NADH + H+ (R04198, EC 1.17.1.8). Catalysed by 4-hydroxy-tetrahydrodipicolinate reductase: dapB (Hhub_1590). Alternatively: 2,3,4,5-Tetrahydrodipicolinate + NADP+ + H2O <=> (2S,4S)-4-Hydroxy-2,3,4,5-tetrahydrodipicolinate + NADPH + H+ (R04199, EC 1.17.1.8). Catalysed by 4-hydroxy-tetrahydrodipicolinate reductase: dapB.
Step 5: 2,3,4,5-Tetrahydrodipicolinate <=> LL-2,6-Diaminoheptanedioate. Reaction R07613. No gene is listed for this step.
Step 6: LL-2,6-Diaminoheptanedioate <=> meso-2,6-Diaminoheptanedioate (R02735, EC 5.1.1.7). Catalysed by diaminopimelate epimerase: dapF (Hhub_1587).
Step 7: meso-2,6-Diaminoheptanedioate <=> L-Lysine. meso-2,6-Diaminoheptanedioate <=> L-Lysine + CO2 (R00451, EC 4.1.1.20). Catalysed by diaminopimelate decarboxylase: lysA (Hhub_1588).

Siroheme biosynthesis, glutamyl-tRNA => siroheme (module M00846, partly present)
Step 1: L-Glutamyl-tRNA(Glu) <=> (S)-4-Amino-5-oxopentanoate. L-Glutamyl-tRNA(Glu) + NADPH + H+ <=> (S)-4-Amino-5-oxopentanoate + tRNA(Glu) + NADP+ (R04109, EC 1.2.1.70). Catalysed by glutamyl-tRNA reductase: hemA (Hhub_3079).
Step 2: (S)-4-Amino-5-oxopentanoate <=> 5-Aminolevulinate. 5-Aminolevulinate <=> (S)-4-Amino-5-oxopentanoate (R02272, EC 5.4.3.8). Catalysed by glutamate-1-semialdehyde 2,1-aminomutase: hemL (Hhub_3559).
Step 3: 5-Aminolevulinate <=> Porphobilinogen. 2 5-Aminolevulinate <=> Porphobilinogen + 2 H2O (R00036, EC 4.2.1.24). Catalysed by porphobilinogen synthase: hemB (Hhub_3560).
Step 4: Porphobilinogen <=> Hydroxymethylbilane. 4 Porphobilinogen + H2O <=> Hydroxymethylbilane + 4 Ammonia (R00084, EC 2.5.1.61). Catalysed by hydroxymethylbilane synthase: hemC (Hhub_3556).
Step 5: Hydroxymethylbilane <=> Uroporphyrinogen III. Hydroxymethylbilane <=> Uroporphyrinogen III + H2O (R03165, EC 4.2.1.75). Catalysed by uroporphyrinogen-III synthase: hemD (Hhub_3554).
Step 6: Uroporphyrinogen III <=> Precorrin 2. 2 S-Adenosyl-L-methionine + Uroporphyrinogen III <=> 2 S-Adenosyl-L-homocysteine + Precorrin 2 (R03194, EC 2.1.1.107). Catalysed by uroporphyrin-III C-methyltransferase: sirA (Hhub_3555).
Step 7: Precorrin 2 <=> Sirohydrochlorin. Precorrin 2 + NAD+ <=> Sirohydrochlorin + NADH + H+ (R03947, EC 1.3.1.76). Catalysed by precorrin-2 dehydrogenase: sirC (Hhub_3078).
Step 8: Sirohydrochlorin <=> Siroheme. Reaction R02864. No gene is listed for this step.

Menaquinone biosynthesis, chorismate (+ polyprenyl-PP) => menaquinol (module M00116, partly present)
Step 1: Chorismate <=> Isochorismate (R01717, EC 5.4.4.2). Catalysed by menaquinone-specific isochorismate synthase: menF (Hhub_2287).
Step 2: Isochorismate <=> 2-Succinyl-5-enolpyruvyl-6-hydroxy-3-cyclohexene-1-carboxylate. Isochorismate + 2-Oxoglutarate <=> 2-Succinyl-5-enolpyruvyl-6-hydroxy-3-cyclohexene-1-carboxylate + CO2 (R08165, EC 2.2.1.9). Catalysed by 2-succinyl-5-enolpyruvyl-6-hydroxy-3-cyclohexene-1-carboxylate synthase: menD (Hhub_2286).
Step 3: 2-Succinyl-5-enolpyruvyl-6-hydroxy-3-cyclohexene-1-carboxylate <=> (1R,6R)-6-Hydroxy-2-succinylcyclohexa-2,4-diene-1-carboxylate. Reaction R08166. No gene is listed for this step.
Step 4: (1R,6R)-6-Hydroxy-2-succinylcyclohexa-2,4-diene-1-carboxylate <=> 2-Succinylbenzoate. 2-Succinylbenzoate + H2O <=> (1R,6R)-6-Hydroxy-2-succinylcyclohexa-2,4-diene-1-carboxylate (R04031, EC 4.2.1.113). Catalysed by o-succinylbenzoate synthase: menC (Hhub_2279).
Step 5: 2-Succinylbenzoate <=> 2-Succinylbenzoyl-CoA. ATP + 2-Succinylbenzoate + CoA <=> AMP + Diphosphate + 2-Succinylbenzoyl-CoA (R04030, EC 6.2.1.26). Catalysed by o-succinylbenzoate---CoA ligase: menE (Hhub_2278).
Step 6: 2-Succinylbenzoyl-CoA <=> 1,4-Dihydroxy-2-naphthoyl-CoA. 2-Succinylbenzoyl-CoA <=> 1,4-Dihydroxy-2-naphthoyl-CoA + H2O (R07263, EC 4.1.3.36). Catalysed by naphthoate synthase: menB (Hhub_2284).
Step 7: 1,4-Dihydroxy-2-naphthoyl-CoA <=> 1,4-Dihydroxy-2-naphthoate. Reaction R07262. No gene is listed for this step.
Step 8: 1,4-Dihydroxy-2-naphthoate + all-trans-Polyprenyl diphosphate <=> Demethylmenaquinol. all-trans-Polyprenyl diphosphate + 1,4-Dihydroxy-2-naphthoate <=> Demethylmenaquinol + Diphosphate + CO2 (R10757, EC 2.5.1.74). Catalysed by 1,4-dihydroxy-2-naphthoate polyprenyltransferase: menA (Hhub_2280).
Step 9: Demethylmenaquinol <=> Menaquinol. Reaction R09736. No gene is listed for this step.

Shikimate pathway, phosphoenolpyruvate + erythrose-4P => chorismate (module M00022, partly present)
Step 1: Phosphoenolpyruvate + D-Erythrose 4-phosphate <=> 2-Dehydro-3-deoxy-D-arabino-heptonate 7-phosphate. Reaction R01826. No gene is listed for this step.
Step 2: 2-Dehydro-3-deoxy-D-arabino-heptonate 7-phosphate <=> 3-Dehydroquinate. Reaction R03083. No gene is listed for this step.
Step 3: 3-Dehydroquinate <=> 3-Dehydroshikimate. 3-Dehydroquinate <=> 3-Dehydroshikimate + H2O (R03084, EC 4.2.1.10). Catalysed by 3-dehydroquinate dehydratase I: aroD (Hhub_1458).
Step 4: 3-Dehydroshikimate <=> Shikimate. Shikimate + NADP+ <=> 3-Dehydroshikimate + NADPH + H+ (R02413, EC 1.1.1.25). Catalysed by shikimate dehydrogenase: aroE (Hhub_1619).
Step 5: Shikimate <=> Shikimate 3-phosphate. ATP + Shikimate <=> ADP + Shikimate 3-phosphate (R02412, EC 2.7.1.71). Catalysed by shikimate kinase: aroK (Hhub_2561).
Step 6: Shikimate 3-phosphate <=> 5-O-(1-Carboxyvinyl)-3-phosphoshikimate. Phosphoenolpyruvate + Shikimate 3-phosphate <=> Orthophosphate + 5-O-(1-Carboxyvinyl)-3-phosphoshikimate (R03460, EC 2.5.1.19). Catalysed by 3-phosphoshikimate 1-carboxyvinyltransferase: aroA (Hhub_2541).
Step 7: 5-O-(1-Carboxyvinyl)-3-phosphoshikimate <=> Chorismate. 5-O-(1-Carboxyvinyl)-3-phosphoshikimate <=> Chorismate + Orthophosphate (R01714, EC 4.2.3.5). Catalysed by chorismate synthase: aroC (Hhub_2536).

Ornithine-ammonia cycle (module M00978, partly present)
Step 1: Ammonia <=> L-Glutamine. ATP + L-Glutamate + Ammonia <=> ADP + Orthophosphate + L-Glutamine (R00253, EC 6.3.1.2). Catalysed by glutamine synthetase: glnA (Hhub_3384).
Step 2: L-Glutamine <=> Carbamoyl phosphate. 2 ATP + L-Glutamine + HCO3- + H2O <=> 2 ADP + Orthophosphate + L-Glutamate + Carbamoyl phosphate (R00575, EC 6.3.5.5). Catalysed by carbamoyl-phosphate synthase large subunit: carB (Hhub_3034); carbamoyl-phosphate synthase small subunit: carA (Hhub_3029).
Step 3: Carbamoyl phosphate <=> L-Citrulline. Carbamoyl phosphate + L-Ornithine <=> Orthophosphate + L-Citrulline (R01398, EC 2.1.3.3). Catalysed by ornithine carbamoyltransferase: argF (Hhub_3653).
Step 4: L-Citrulline <=> N-(L-Arginino)succinate. ATP + L-Citrulline + L-Aspartate <=> AMP + Diphosphate + N-(L-Arginino)succinate (R01954, EC 6.3.4.5). Catalysed by argininosuccinate synthase: argG (Hhub_3645).
Step 5: N-(L-Arginino)succinate <=> L-Arginine. N-(L-Arginino)succinate <=> Fumarate + L-Arginine (R01086, EC 4.3.2.1). Catalysed by argininosuccinate lyase: argH (Hhub_3646).
Step 6: L-Arginine <=> CO2 + Ammonia. Reaction R13308. No gene is listed for this step.

Pantothenate biosynthesis, valine/L-aspartate => pantothenate (module M00119, partly present)
Step 1: L-Valine <=> 3-Methyl-2-oxobutanoic acid. Reaction R01214 (pabC, ilvE), as in step 5 of module M00019.
Step 2: 3-Methyl-2-oxobutanoic acid <=> 2-Dehydropantoate. 5,10-Methylenetetrahydrofolate + 3-Methyl-2-oxobutanoic acid + H2O <=> Tetrahydrofolate + 2-Dehydropantoate (R01226, EC 2.1.2.11). Catalysed by 3-methyl-2-oxobutanoate hydroxymethyltransferase: panB (Hhub_2815).
Step 3: 2-Dehydropantoate <=> (R)-Pantoate. (R)-Pantoate + NADP+ <=> 2-Dehydropantoate + NADPH + H+ (R02472, EC 1.1.1.169). Catalysed by 2-dehydropantoate 2-reductase: panE (Hhub_1922).
Step 4: New starting compound: L-Aspartate <=> beta-Alanine. L-Aspartate <=> beta-Alanine + CO2 (R00489, EC 4.1.1.11). Catalysed by tyrosine decarboxylase / aspartate 1-decarboxylase: mfnA (Hhub_1472).
Step 5: (R)-Pantoate + beta-Alanine <=> Pantothenate. Reaction R02473. No gene is listed for this step.

Phenylalanine biosynthesis, chorismate => phenylpyruvate => phenylalanine (module M00024, partly present)
Step 1: Chorismate <=> Prephenate (R01715, EC 5.4.99.5). Catalysed by chorismate mutase: aroQ (Hhub_2560).
Step 2: Prephenate <=> Phenylpyruvate. Prephenate <=> Phenylpyruvate + H2O + CO2 (R01373, EC 4.2.1.51). Catalysed by prephenate dehydratase: pheA (Hhub_1015).
Step 3: Phenylpyruvate <=> L-Phenylalanine. L-Phenylalanine + 2-Oxoglutarate <=> Phenylpyruvate + L-Glutamate (R00694, EC 2.6.1.1, 2.6.1.9). Catalysed by aspartate aminotransferase: aspC3 (Hhub_1674), aspC2 (Hhub_1814), aspC6 (Hhub_2403); histidinol-phosphate aminotransferase: hisC.

Zeaxanthin biosynthesis, lycopene => beta-carotene => zeaxanthin (module M01045, partly present)
Step 1: Lycopene <=> gamma-Carotene (R05341, EC 5.5.1.19). Catalysed by lycopene beta-cyclase: crtY (Hhub_3439).
Step 2: gamma-Carotene <=> beta-Carotene (R03824, EC 5.5.1.19). Catalysed by lycopene beta-cyclase: crtY.
Step 3: beta-Carotene <=> beta-Cryptoxanthin. Reaction R07558. No gene is listed for this step.
Step 4: beta-Cryptoxanthin <=> Zeaxanthin. Reaction R07559. No gene is listed for this step.

Further reactions
trans,trans-Farnesyl diphosphate <=> Presqualene diphosphate. 2 trans,trans-Farnesyl diphosphate <=> Diphosphate + Presqualene diphosphate (R00702, EC 2.5.1.21). Catalysed by farnesyl-diphosphate farnesyltransferase: fdfT (Hhub_1512).
Presqualene diphosphate <=> Squalene. Presqualene diphosphate + NADPH + H+ <=> Diphosphate + Squalene + NADP+ (R02872, EC 2.5.1.21). Catalysed by farnesyl-diphosphate farnesyltransferase: fdfT.
3-Oxo-OPC8-CoA <=> OPC6-CoA. OPC6-CoA + Acetyl-CoA <=> CoA + 3-Oxo-OPC8-CoA (R07891, EC 2.3.1.16). Catalysed by acetyl-CoA acyltransferase: acaB2.
3-Oxo-OPC6-CoA <=> OPC4-CoA. OPC4-CoA + Acetyl-CoA <=> CoA + 3-Oxo-OPC6-CoA (R07895, EC 2.3.1.16). Catalysed by acetyl-CoA acyltransferase: acaB2.
3-Oxo-OPC4-CoA <=> (+)-7-Isojasmonic acid CoA. (+)-7-Isojasmonic acid CoA + Acetyl-CoA <=> CoA + 3-Oxo-OPC4-CoA (R07899, EC 2.3.1.16). Catalysed by acetyl-CoA acyltransferase: acaB2.
Geranylgeranyl diphosphate <=> Prephytoene diphosphate. 2 Geranylgeranyl diphosphate <=> Diphosphate + Prephytoene diphosphate (R02065, EC 2.5.1.32). Catalysed by 15-cis-phytoene synthase: crtB (Hhub_3183).
Prephytoene diphosphate <=> 15-cis-Phytoene. Prephytoene diphosphate <=> Diphosphate + 15-cis-Phytoene (R04218, EC 2.5.1.32). Catalysed by 15-cis-phytoene synthase: crtB.
L-Glutamate <=> L-Glutamyl-tRNA(Glu). tRNA(Glu) + L-Glutamate + ATP <=> L-Glutamyl-tRNA(Glu) + Diphosphate + AMP (R05578, EC 6.1.1.17). Catalysed by glutamyl-tRNA synthetase: gltS (Hhub_2776).
2-Phosphoglycolate <=> Glycolate. 2-Phosphoglycolate + H2O <=> Glycolate + Orthophosphate (R01334, EC 3.1.3.18). Catalysed by phosphoglycolate phosphatase: Hhub_2813, Hhub_3083; phosphoglycolate phosphatase: Hhub_1934.
Glyoxylate + L-Glutamate <=> 2-Oxoglutarate + Glycine. Glycine + 2-Oxoglutarate <=> Glyoxylate + L-Glutamate (R00372, EC 2.6.1.44). Catalysed by alanine-glyoxylate transaminase / serine-glyoxylate transaminase / serine-pyruvate transaminase: Hhub_2839.
Glycine <=> L-Serine. 5,10-Methylenetetrahydrofolate + Glycine + H2O <=> Tetrahydrofolate + L-Serine (R00945, EC 2.1.2.1). Catalysed by glycine hydroxymethyltransferase: glyA (Hhub_2666).
L-Serine + Glyoxylate <=> Hydroxypyruvate + Glycine (R00588, EC 2.6.1.45). Catalysed by alanine-glyoxylate transaminase / serine-glyoxylate transaminase / serine-pyruvate transaminase: Hhub_2839.
Glycine <=> Ammonia. Glycine + Tetrahydrofolate + NAD+ <=> 5,10-Methylenetetrahydrofolate + Ammonia + CO2 + NADH + H+ (R01221, EC 1.4.1.27). Catalysed by glycine cleavage system P protein (glycine dehydrogenase) subunit 1: gcvP1 (Hhub_2931); glycine cleavage system P protein (glycine dehydrogenase) subunit 2: gcvP2 (Hhub_2930); dihydrolipoyl dehydrogenase: lpdA (Hhub_1016); glycine cleavage system T protein (aminomethyltransferase): Hhub_1275, gcvT (Hhub_2934); glycine cleavage system H protein: gcvH (Hhub_2933).
D-Ribulose 5-phosphate <=> L-3,4-Dihydroxybutan-2-one 4-phosphate. D-Ribulose 5-phosphate <=> L-3,4-Dihydroxybutan-2-one 4-phosphate + Formate (R07281, EC 4.1.99.12). Catalysed by 3,4-dihydroxy 2-butanone 4-phosphate synthase: ribB (Hhub_3413).
5-Amino-6-(1-D-ribitylamino)uracil + L-3,4-Dihydroxybutan-2-one 4-phosphate <=> 6,7-Dimethyl-8-(D-ribityl)lumazine. 5-Amino-6-(1-D-ribitylamino)uracil + L-3,4-Dihydroxybutan-2-one 4-phosphate <=> 6,7-Dimethyl-8-(D-ribityl)lumazine + 2 H2O + Orthophosphate (R04457, EC 2.5.1.78). Catalysed by 6,7-dimethyl-8-ribityllumazine synthase: ribH (Hhub_1673).
6,7-Dimethyl-8-(D-ribityl)lumazine <=> Riboflavin. 2 6,7-Dimethyl-8-(D-ribityl)lumazine <=> Riboflavin + 5-Amino-6-(1-D-ribitylamino)uracil (R00066, EC 2.5.1.9). Catalysed by riboflavin synthase: ribE (Hhub_1142).
FMN <=> FAD. ATP + FMN <=> Diphosphate + FAD (R00161, EC 2.7.7.2). Catalysed by FAD synthetase: ribL (Hhub_1853).
